Cardiolipin Biosynthesis CL(i-13:0/i-21:0/22:0/24:0) (PW507880)

Organism: Homo sapiens
Category: Metabolic

Description:
Cardiolipin (CL) is an important component of the inner mitochondrial membrane where it constitutes about 20% of the total lipid composition. It is essential for the optimal function of numerous enzymes that are involved in mitochondrial energy metabolism (Wikipedia). Cardiolipin biosynthesis occurs mainly in the mitochondria, but there also exists an alternative synthesis route for CDP-diacylglycerol that takes place in the endoplasmic reticulum. This second route may supplement this pathway. All membrane-localized enzymes are coloured dark green in the image. First, dihydroxyacetone phosphate (or glycerone phosphate) from glycolysis is used by the cytosolic enzyme glycerol-3-phosphate dehydrogenase [NAD(+)] to synthesize sn-glycerol 3-phosphate. Second, the mitochondrial outer membrane enzyme glycerol-3-phosphate acyltransferase esterifies an acyl-group to the sn-1 position of sn-glycerol 3-phosphate to form 1-acyl-sn-glycerol 3-phosphate (lysophosphatidic acid or LPA). Third, the enzyme 1-acyl-sn-glycerol-3-phosphate acyltransferase converts LPA into phosphatidic acid (PA or 1,2-diacyl-sn-glycerol 3-phosphate) by esterifying an acyl-group to the sn-2 position of the glycerol backbone. PA is then transferred to the inner mitochondrial membrane to continue cardiolipin synthesis. Fourth, magnesium-dependent phosphatidate cytidylyltransferase catalyzes the conversion of PA into CDP-diacylglycerol. Fifth, CDP-diacylglycerol--glycerol-3-phosphate 3-phosphatidyltransferase synthesizes phosphatidylglycerophosphate (PGP). Sixth, phosphatidylglycerophosphatase and protein-tyrosine phosphatase dephosphorylates PGP to form phosphatidylglycerol (PG). Last, cardiolipin synthase catalyzes the synthesis of cardiolipin by transferring a phosphatidyl group from a second CDP-diacylglycerol to PG. It requires a divalent metal cation cofactor.

Proteins:
Glycerol-3-phosphate dehydrogenase [NAD(+)], cytoplasmic (GPD1, P21695); 1-Acyl-sn-glycerol-3-phosphate acyltransferase epsilon (AGPAT5, Q9NUQ2); Phosphatidate cytidylyltransferase 2 (CDS2, O95674); CDP-diacylglycerol--glycerol-3-phosphate 3-phosphatidyltransferase, mitochondrial (PGS1, Q32NB8); Phosphatidylglycerophosphatase and protein-tyrosine phosphatase 1 (PTPMT1, Q8WUK0); Cardiolipin synthase (CRLS1, Q9UJA2); Glycerol-3-phosphate acyltransferase

Genes in the diagram:
GPAM

Metabolites:
CDP-DG(22:0/24:0); CDP-DG(i-13:0/i-21:0); Coenzyme A; Cytidine monophosphate; Cytidine triphosphate; Dihydroxyacetone phosphate; Glycerol 3-phosphate; Hydrogen Ion; Isoheneicosanoyl-CoA; Isotridecanoyl-CoA; LysoPA(i-13:0/0:0); NAD; NADH; PA(i-13:0/i-21:0); PG(16:0/16:0); PGP(i-13:0/i-21:0); Phosphate; Pyrophosphate; Water

Reactions among these elements:
1. Dihydroxyacetone phosphate + NADH => Glycerol 3-phosphate + NAD; enzyme: Glycerol-3-phosphate dehydrogenase [NAD(+)], cytoplasmic (GPD1)
2. Isotridecanoyl-CoA + Glycerol 3-phosphate => Coenzyme A + LysoPA(i-13:0/0:0); enzyme: Glycerol-3-phosphate acyltransferase (GPAM)
3. LysoPA(i-13:0/0:0) + Isoheneicosanoyl-CoA => PA(i-13:0/i-21:0) + Coenzyme A; enzyme: 1-Acyl-sn-glycerol-3-phosphate acyltransferase epsilon (AGPAT5)
4. Cytidine triphosphate + PA(i-13:0/i-21:0) => Pyrophosphate + CDP-DG(i-13:0/i-21:0); enzyme: Phosphatidate cytidylyltransferase 2 (CDS2)
5. CDP-DG(i-13:0/i-21:0) + Glycerol 3-phosphate => PGP(i-13:0/i-21:0) + Cytidine monophosphate; enzyme: CDP-diacylglycerol--glycerol-3-phosphate 3-phosphatidyltransferase, mitochondrial (PGS1)

References:
PMID 16678169, PMID 21173190, PMID 22409430, PMID 16460752, PMID 18238778